Pentose and glucuronate interconversions in Streptococcus uberis
Subsystem of 1349.244 (emmamglass/Bacterial_Pathogens_GENRE_Database), a genome-scale metabolic model of Streptococcus uberis. It holds 12 reactions and 12 genes.
The model file names no subsystems; reactions are grouped by the subsystem or pathway that their identifiers have in BiGG, VMH, KEGG or MetaCyc, so a group may be only a fragment of its pathway.
Identifiers like sub:SUB1206 are KEGG genes, often of other species, which seem to stand in for this genome's matching genes.

1. beta-D-glucuronoside glucuronosohydrolase (rxn15210_c), EC 3.2.1.31
   Glucuronide + H2O <=> Alcohol + beta-D-Glucuronic acid  (cytosol)
   Genes: sub:SUB1206

2. D-glucuronate aldose-ketose-isomerase (rxn15213_c), EC 5.3.1.12
   beta-D-Glucuronic acid <=> D-Fructuronate  (cytosol)
   Genes: sub:SUB1203

3. D-mannonate hydro-lyase (rxn03885_c), EC 4.2.1.8
   D-Mannonate => 2-keto-3-deoxygluconate + H2O  (cytosol)
   Genes: sub:SUB1202

4. 2-Dehydro-3-deoxy-D-gluconate:NAD+ 5-oxidoreductase (rxn01124_c), EC 1.1.1.125, 1.1.1.127
   NAD + 2-keto-3-deoxygluconate <=> 2,5-Diketo-3-deoxy-D-gluconate + NADH + H+  (cytosol)
   Genes: cate:C2869_03890 or swa:A284_11480

5. 5-Dehydro-4-deoxy-D-glucuronate ketol-isomerase (rxn03043_c), EC 5.3.1.17
   5-Dehydro-4-deoxy-D-glucuronate <=> 2,5-Diketo-3-deoxy-D-gluconate  (cytosol)
   Genes: sub:SUB1606

6. L-ribulose-5-phosphate 4-epimerase (rxn04082_c), EC 5.1.3.4
   L-ribulose-5-phosphate <=> D-Xylulose5-phosphate  (cytosol)
   Genes: sub:SUB1722

7. D-xylose:NADP+ 1-oxidoreductase (rxn15188_c), EC 1.1.1.179
   NADP + beta-D-Xylose <=> D-Xylonolactone + NADPH + H+  (cytosol)
   Genes: pta:HPL003_12505

8. D-Galacturonate aldose-ketose-isomerase (rxn15293_c), EC 5.3.1.12
   galacturonate <=> D-Tagaturonate  (cytosol)
   Genes: sub:SUB1203

9. 3-dehydro-L-gulonate-6-phosphate carboxy-lyase (rxn04928_c), EC 4.1.1.85
   3-keto-L-gulonate-6-phosphate + H+ => L-Xylulose 5-phosphate + CO2  (cytosol)
   Genes: sub:SUB1724

10. Ribulose Phosphate 3 Epimerase (rxn33862_c), EC 5.-.-.-, 5.1.3.1, 5.1.3.22
   L-ribulose-5-phosphate <=> L-Xylulose 5-phosphate  (cytosol)
   Genes: sub:SUB1723

11. GALU (rxn38117_c), EC 2.7.7.9
   UTP + Glucose-1-phosphate <=> PPi + UDP-glucose  (cytosol)
   Genes: sub:SUB1692

12. Pectin pectylhydrolase (rxn15321_c), EC 3.1.1.11
   Pectin + H2O <=> Pectate + Methanol  (cytosol)
   Genes: est:DN752_22255